Galactose metabolism - Alteromonas sp. RKMC-009
KEGG pathway alr00052
Organism: Alteromonas sp. RKMC-009 (Prokaryotes > Bacteria > other Gammaproteobacteria > Alteromonas)
Genes are placed on KEGG's reference pathway by orthology. The organism may not use every step.
Class: Metabolism > Carbohydrate metabolism

Galactose degradation, Leloir pathway, galactose => alpha-D-glucose-1P (module M00632, complete in this genome):
Step 1: D-Galactose <=> alpha-D-Galactose (R10619, EC 5.1.3.3). Catalysed by aldose 1-epimerase: DS731_19650, DS731_20455.
Step 2: alpha-D-Galactose => alpha-D-Galactose 1-phosphate. ATP + alpha-D-Galactose <=> ADP + alpha-D-Galactose 1-phosphate (R01092, EC 2.7.1.6). Catalysed by galactokinase: galK (DS731_19640).
Step 3: alpha-D-Galactose 1-phosphate + UDP-glucose <=> UDP-alpha-D-galactose + D-Glucose 1-phosphate. UDP-glucose + alpha-D-Galactose 1-phosphate <=> D-Glucose 1-phosphate + UDP-alpha-D-galactose (R00955, EC 2.7.7.12). Catalysed by UDPglucose--hexose-1-phosphate uridylyltransferase: DS731_19645.
Step 4: UDP-alpha-D-galactose <=> UDP-glucose. UDP-glucose <=> UDP-alpha-D-galactose (R00291, EC 5.1.3.2). Catalysed by UDP-glucose 4-epimerase: galE (DS731_05950), galE (DS731_19610).

Further reactions:
UDP-alpha-D-galactose <=> UDP-alpha-D-galactofuranose (R00505, EC 5.4.99.9). Catalysed by UDP-galactopyranose mutase: glf (DS731_20175).
D-Galactonate => 2-Dehydro-3-deoxy-D-galactonate. D-Galactonate <=> 2-Dehydro-3-deoxy-D-galactonate + H2O (R03033, EC 4.2.1.6). Catalysed by galactonate dehydratase: DS731_03850.
D-Tagatose 6-phosphate <=> D-Tagatose 1,6-bisphosphate. D-Tagatose 6-phosphate + ATP <=> D-Tagatose 1,6-bisphosphate + ADP (R03236, EC 2.7.1.11). Catalysed by 6-phosphofructokinase 1: DS731_10670.
D-Tagatose 6-phosphate <=> D-Tagatose 1,6-bisphosphate. CTP + D-Tagatose 6-phosphate <=> CDP + D-Tagatose 1,6-bisphosphate (R03237, EC 2.7.1.11). Catalysed by 6-phosphofructokinase 1: DS731_10670.
D-Tagatose 6-phosphate <=> D-Tagatose 1,6-bisphosphate. UTP + D-Tagatose 6-phosphate <=> UDP + D-Tagatose 1,6-bisphosphate (R03238, EC 2.7.1.11). Catalysed by 6-phosphofructokinase 1: DS731_10670.
D-Tagatose 6-phosphate <=> D-Tagatose 1,6-bisphosphate. ITP + D-Tagatose 6-phosphate <=> IDP + D-Tagatose 1,6-bisphosphate (R03239, EC 2.7.1.11). Catalysed by 6-phosphofructokinase 1: DS731_10670.
Lactose => alpha-D-Glucose + D-Galactose. Lactose + H2O <=> alpha-D-Glucose + D-Galactose (R01678, EC 3.2.1.23). Catalysed by beta-galactosidase: DS731_00640, DS731_19605, DS731_16530.
alpha-D-Glucose <=> alpha-D-Glucose 6-phosphate. ATP + alpha-D-Glucose <=> ADP + alpha-D-Glucose 6-phosphate (R01786, EC 2.7.1.2). Catalysed by glucokinase: DS731_09570.
Galactan => D-Galactose. Galactan + H2O <=> D-Galactose + Galactan (R01105, EC 3.2.1.23). Catalysed by beta-galactosidase: DS731_00640, DS731_19605, DS731_16530; beta-galactosidase: DS731_17580.
D-Glucose 1-phosphate <=> UDP-glucose. UTP + D-Glucose 1-phosphate <=> Diphosphate + UDP-glucose (R00289, EC 2.7.7.9). Catalysed by UTP--glucose-1-phosphate uridylyltransferase: galU (DS731_06005).
D-Glucose 1-phosphate <=> alpha-D-Glucose 6-phosphate (R00959, EC 5.4.2.2). Catalysed by phosphoglucomutase: DS731_13105.

Modules complete in this genome:
Galactose degradation, Leloir pathway, galactose => alpha-D-glucose-1P (M00632)
UDP-Gal biosynthesis, Gal => UDP-Gal (M00554)
UDP-Galf biosynthesis, UDP-Glc => UDP-Galf (M01004)
